One subsystem of GCA_030296915.1 (dienerlab/2026_strain_course), a genome-scale metabolic model of an organism or community that the file does not name: 4 reactions and 3 genes.

1. L-Arabinose aldose-ketose-isomerase, EC 5.3.1.4
   L-Arabinose ⇌ L-Ribulose  (cytosol)
   Genes: AP028031_1_1766

2. L-Arabinose aldose-ketose-isomerase, EC 5.3.1.4
   beta-L-Arabinose ⇌ L-Ribulose  (cytosol)
   Genes: AP028031_1_1766

3. L-Arabinose aldose-ketose-isomerase, EC 5.3.1.4
   alpha-L-Arabinose ⇌ L-Ribulose  (cytosol)
   Genes: AP028031_1_1766

4. L-ribulose-5-phosphate 4-epimerase, EC 5.1.3.4
   L-ribulose-5-phosphate ⇌ D-Xylulose5-phosphate  (cytosol)
   Genes: AP028031_1_1764 or AP028031_1_84

Subsystem: L-arabinose degradation I